A KEGG organism pathway
Organism: Brachyspira pilosicoli B2904 (Prokaryotes > Bacteria > Spirochaetota > Brachyspira)
Derived from the reference map by orthology, which does not show that the pathway is active here.

## Reaction sequence 1
(1) L-Serine <=> O-Acetyl-L-serine. L-Serine + Acetyl-CoA <=> O-Acetyl-L-serine + CoA (R00586, EC 2.3.1.30). Catalysed by serine O-acetyltransferase: B2904_orf1549.
(2) O-Acetyl-L-serine + Hydrogen sulfide => L-Cysteine. O-Acetyl-L-serine + Hydrogen sulfide <=> L-Cysteine + Acetate (R00897, EC 2.5.1.47). Catalysed by cysteine synthase: B2904_orf1550.

## Reaction sequence 2 (genes listed for only part of it)
(1) L-Aspartate => 4-Phospho-L-aspartate. ATP + L-Aspartate <=> ADP + 4-Phospho-L-aspartate (R00480, EC 2.7.2.4). Catalysed by aspartate kinase: B2904_orf422.
(2) 4-Phospho-L-aspartate => L-Aspartate 4-semialdehyde. L-Aspartate 4-semialdehyde + Orthophosphate + NADP+ <=> 4-Phospho-L-aspartate + NADPH + H+ (R02291, EC 1.2.1.11). Catalysed by aspartate-semialdehyde dehydrogenase: asd (B2904_orf2636).
(3) L-Aspartate 4-semialdehyde <=> L-Homoserine. L-Homoserine + NAD+ <=> L-Aspartate 4-semialdehyde + NADH + H+ (R01773, EC 1.1.1.3). Catalysed by homoserine dehydrogenase: B2904_orf1345. Alternatively: L-Homoserine + NADP+ <=> L-Aspartate 4-semialdehyde + NADPH + H+ (R01775, EC 1.1.1.3). Catalysed by homoserine dehydrogenase: B2904_orf1345.
(4) L-Homoserine <=> O-Succinyl-L-homoserine. Succinyl-CoA + L-Homoserine <=> CoA + O-Succinyl-L-homoserine (R01777, EC 2.3.1.46). Catalysed by homoserine O-acetyltransferase/O-succinyltransferase: B2904_orf2283.
(5) O-Succinyl-L-homoserine => L-Cystathionine. Reaction R03260. No gene is listed for this step.
(6) From the product of step 3: L-Homoserine => O-Phospho-L-homoserine. ATP + L-Homoserine <=> ADP + O-Phospho-L-homoserine (R01771, EC 2.7.1.39). Catalysed by homoserine kinase: B2904_orf1560.
(7) O-Phospho-L-homoserine => L-Cystathionine. Reaction R13363. No gene is listed for this step.
(8) L-Cystathionine => L-Homocysteine. L-Cystathionine + H2O <=> L-Homocysteine + Ammonia + Pyruvate (R01286, EC 4.4.1.13). Catalysed by cysteine-S-conjugate beta-lyase: B2904_orf860, B2904_orf953.
(9) L-Homocysteine => L-Methionine. 5-Methyltetrahydrofolate + L-Homocysteine <=> Tetrahydrofolate + L-Methionine (R00946, EC 2.1.1.13). Catalysed by 5-methyltetrahydrofolate--homocysteine methyltransferase: metH (B2904_orf1014), metH (B2904_orf1015).

## Further reactions
L-Methionine => S-Adenosyl-L-methionine. Orthophosphate + Diphosphate + S-Adenosyl-L-methionine <=> ATP + L-Methionine + H2O (R00177, EC 2.5.1.6). Catalysed by S-adenosylmethionine synthetase: metK (B2904_orf1728).
5'-Methylthioadenosine => 5-Methylthio-D-ribose. 5'-Methylthioadenosine + H2O <=> Adenine + 5-Methylthio-D-ribose (R01401, EC 3.2.2.9). Catalysed by adenosylhomocysteine nucleosidase: B2904_orf1095, B2904_orf1097, B2904_orf1730.
5-Methylthio-D-ribose => S-Methyl-5-thio-D-ribose 1-phosphate. ATP + 5-Methylthio-D-ribose <=> ADP + S-Methyl-5-thio-D-ribose 1-phosphate (R04143, EC 2.7.1.100). Catalysed by 5-methylthioribose kinase: mtnK (B2904_orf1147), B2904_orf707.
5'-Methylthioadenosine => S-Methyl-5-thio-D-ribose 1-phosphate. 5'-Methylthioadenosine + Orthophosphate <=> Adenine + S-Methyl-5-thio-D-ribose 1-phosphate (R01402, EC 2.4.2.28). Catalysed by purine-nucleoside/S-methyl-5'-thioadenosine phosphorylase / adenosine deaminase: B2904_orf1479.
S-Methyl-5-thio-D-ribose 1-phosphate <=> S-Methyl-5-thio-D-ribulose 1-phosphate (R04420, EC 5.3.1.23). Catalysed by methylthioribose-1-phosphate isomerase: B2904_orf1084, B2904_orf708.
S-Adenosyl-L-homocysteine => S-Ribosyl-L-homocysteine. S-Adenosyl-L-homocysteine + H2O <=> S-Ribosyl-L-homocysteine + Adenine (R00194, EC 3.2.2.9). Catalysed by adenosylhomocysteine nucleosidase: B2904_orf1095, B2904_orf1097, B2904_orf1730.
Methanethiol => L-Methionine. O-Acetyl-L-homoserine + Methanethiol <=> L-Methionine + Acetate (R00651, EC 2.5.1.49). Catalysed by O-acetylhomoserine (thiol)-lyase: B2904_orf2284.
L-Homoserine => O-Acetyl-L-homoserine. Acetyl-CoA + L-Homoserine <=> CoA + O-Acetyl-L-homoserine (R01776, EC 2.3.1.31). Catalysed by homoserine O-acetyltransferase/O-succinyltransferase: B2904_orf2283.
O-Acetyl-L-homoserine => L-Homocysteine. O-Acetyl-L-homoserine + Hydrogen sulfide <=> L-Homocysteine + Acetate (R01287, EC 2.5.1.49). Catalysed by O-acetylhomoserine (thiol)-lyase: B2904_orf2284.
O-Acetyl-L-homoserine => L-Homocysteine. O-Acetyl-L-homoserine + Thiosulfate + Thioredoxin + H+ <=> L-Homocysteine + Sulfite + Thioredoxin disulfide + Acetate (R02026). Catalysed by O-acetylhomoserine (thiol)-lyase: B2904_orf2284.
L-Cysteine <=> Pyruvate. L-Cysteine + H2O <=> Hydrogen sulfide + Pyruvate + Ammonia (R00782, EC 4.4.1.13). Catalysed by cysteine-S-conjugate beta-lyase: B2904_orf860, B2904_orf953.
3-Sulfino-L-alanine => 3-Sulfinylpyruvate. 3-Sulfino-L-alanine + 2-Oxoglutarate <=> 3-Sulfinylpyruvate + L-Glutamate (R02619, EC 2.6.1.1). Catalysed by aspartate aminotransferase: B2904_orf1569.
Mercaptopyruvate => 3-Mercaptolactate. 3-Mercaptolactate + NAD+ <=> Mercaptopyruvate + NADH + H+ (R03104, EC 1.1.1.27). Catalysed by L-lactate dehydrogenase: B2904_orf1170.
L-Cysteine <=> Mercaptopyruvate. L-Cysteine + 2-Oxoglutarate <=> Mercaptopyruvate + Glutamate (R00896, EC 2.6.1.1). Catalysed by aspartate aminotransferase: B2904_orf1569.
L-Cysteate <=> 3-Sulfopyruvate. L-Cysteate + 2-Oxoglutarate <=> 3-Sulfopyruvate + L-Glutamate (R02433, EC 2.6.1.1). Catalysed by aspartate aminotransferase: B2904_orf1569.
L-Cystine => Thiocysteine. L-Cystine + H2O <=> Pyruvate + Ammonia + Thiocysteine (R02408, EC 4.4.1.13). Catalysed by cysteine-S-conjugate beta-lyase: B2904_orf860, B2904_orf953.
L-Serine => Dehydroalanine. L-Serine <=> Dehydroalanine + H2O (R00590, EC 4.3.1.17). Catalysed by L-serine dehydratase: B2904_orf939, B2904_orf940.
3-Phosphonooxypyruvate <=> 3-Phospho-D-glycerate. 3-Phospho-D-glycerate + NAD+ <=> 3-Phosphonooxypyruvate + NADH + H+ (R01513, EC 1.1.1.95). Catalysed by D-3-phosphoglycerate dehydrogenase / 2-oxoglutarate reductase: serA (B2904_orf1682).
O-Phospho-L-serine => L-Cysteine. O-Phospho-L-serine + Hydrogen sulfide <=> L-Cysteine + Orthophosphate (R07274, EC 2.5.1.47). Catalysed by cysteine synthase: B2904_orf1550.

Name of this pathway: Cysteine and methionine metabolism - Brachyspira pilosicoli B2904
KEGG pathway bpj00270
Class: Metabolism > Amino acid metabolism

## Modules complete in this genome
Cysteine biosynthesis, serine => cysteine (M00021)
